ModelinRefCondition_peptido_syn (SystemsBioinformatics/cbmpy): Nucleotide Salvage Pathway
Organism: an organism or community that the file does not name
40 reactions.
The model file names no subsystems; reactions are grouped by the subsystem or pathway that their identifiers have in BiGG, VMH, KEGG or MetaCyc, so a group may be only a fragment of its pathway.

1. nicotinate-nucleotide adenylyltransferase reversible, EC 2.7.7.1, 2.7.7.18
   ATP + H+ + Nicotinate D-ribonucleotide ⇌ Diphosphate + Deamino-NAD+  (cytosol)

2. 5'-nucleotidase (AMP), EC 3.1.3.5
   H2O + AMP → Phosphate + Adenosine  (cytosol)

3. purine-nucleoside phosphorylase (Adenosine), EC 2.4.2.1
   Phosphate + Adenosine ⇌ Adenine + alpha-D-Ribose 1-phosphate  (cytosol)

4. adenine phosphoribosyltransferase, EC 2.4.2.7, 2.4.2.8
   Adenine + 5-Phospho-alpha-D-ribose 1-diphosphate → Diphosphate + AMP  (cytosol)

5. ribonucleoside-diphosphate reductase (UDP), EC 1.17.4.1
   UDP + Reduced thioredoxin → H2O + dUDP + Oxidized thioredoxin  (cytosol)

6. nucleoside-diphosphate kinase (ATP_dUDP), EC 2.7.4.6
   ATP + dUDP ⇌ ADP + dUTP  (cytosol)

7. uridylate kinase (dUMP), EC 2.7.4.13, 2.7.4.4, 2.7.4.9
   ATP + dUMP ⇌ ADP + dUDP  (cytosol)

8. thymidylate synthase, EC 2.1.1.45
   5,10-Methylenetetrahydrofolate + dUMP → 7,8-Dihydrofolate + dTMP  (cytosol)

9. dTMP kinase, EC 2.7.4.12, 2.7.4.13, 2.7.4.9
   ATP + dTMP ⇌ ADP + dTDP  (cytosol)

10. nucleoside-diphosphate kinase (ATP_dTDP), EC 2.7.4.6
   ATP + dTDP ⇌ ADP + dTTP  (cytosol)

11. nucleoside-diphosphate kinase (ATP_UDP), EC 2.7.4.6
   ATP + UDP ⇌ ADP + UTP  (cytosol)

12. Nucleoside triphosphate pyrophosphorylase (utp), EC 3.6.1.8, 3.6.1.9
   H2O + UTP → H+ + Diphosphate + UMP  (cytosol)

13. UMP kinase, EC 2.7.4.14, 2.7.4.22, 2.7.4.4
   ATP + UMP ⇌ ADP + UDP  (cytosol)

14. nucleoside-diphosphate kinase (ATP_GDP), EC 2.7.4.6
   ATP + GDP ⇌ ADP + GTP  (cytosol)

15. pyruvate kinase(3), EC 2.7.1.40
   H+ + GDP + Phosphoenolpyruvate → GTP + Pyruvate  (cytosol)

16. pyruvate kinase(2), EC 2.7.1.40
   H+ + Phosphoenolpyruvate + UDP → Pyruvate + UTP  (cytosol)

17. guanylate cyclase, EC 4.6.1.1, 4.6.1.2
   GTP → Diphosphate + 3',5'-Cyclic GMP  (cytosol)

18. ADPribose diphosphatase, EC 3.6.1.13
   H2O + ADPribose → 2 H+ + AMP + alpha-D-Ribose 5-phosphate  (cytosol)

19. thymidine kinase (ATP_thymidine), EC 2.7.1.145, 2.7.1.21
   ATP + Thymidine → ADP + H+ + dTMP  (cytosol)

20. Nucleoside triphosphate pyrophosphorylase (itp), EC 3.6.1.-, 3.6.1.8, 3.6.1.9
   ITP + H2O → IMP + Diphosphate + H+  (cytosol)

21. ribonucleoside-diphosphate reductase (GDP), EC 1.17.4.1
   GDP + Reduced thioredoxin → H2O + dGDP + Oxidized thioredoxin  (cytosol)

22. nucleoside-diphosphate kinase (ATP_dGDP), EC 2.7.4.6
   ATP + dGDP ⇌ ADP + dGTP  (cytosol)

23. Nucleoside triphosphate tripolyhydrolase, EC 3.1.5.1
   H2O + dGTP → Inorganic triphosphate + Deoxyguanosine  (cytosol)

24. ribonucleoside-diphosphate reductase (ADP), EC 1.17.4.1
   ADP + Reduced thioredoxin → H2O + dADP + Oxidized thioredoxin  (cytosol)

25. nucleoside-diphosphate kinase (ATP_dADP), EC 2.7.4.6
   ATP + dADP ⇌ ADP + dATP  (cytosol)

26. cytidylate kinase (CMP), EC 2.7.4.14, 2.7.4.25
   ATP + CMP ⇌ ADP + CDP  (cytosol)

27. nucleoside-diphosphate kinase (ATP_CDP), EC 2.7.4.6
   ATP + CDP ⇌ ADP + CTP  (cytosol)

28. Nucleoside triphosphate pyrophosphorylase (ctp), EC 3.6.1.65, 3.6.1.8, 3.6.1.9
   H2O + CTP → H+ + Diphosphate + CMP  (cytosol)

29. pyruvate kinase(4), EC 2.7.1.40
   H+ + CDP + Phosphoenolpyruvate → Pyruvate + CTP  (cytosol)

30. ribonucleoside-diphosphate reductase (CDP), EC 1.17.4.1
   CDP + Reduced thioredoxin → H2O + dCDP + Oxidized thioredoxin  (cytosol)

31. nucleoside-diphosphate kinase (ATP_dCDP), EC 2.7.4.6
   ATP + dCDP ⇌ ADP + dCTP  (cytosol)

32. dCTP deaminase, EC 3.5.4.13
   H+ + H2O + dCTP → Ammonium + dUTP  (cytosol)

33. 5'-nucleotidase (CMP), EC 3.1.3.5, 3.1.3.91
   H2O + CMP → Phosphate + Cytidine  (cytosol)

34. adenylate kinase, EC 2.7.4.3
   ATP + AMP ⇌ 2 ADP  (cytosol)

35. Nucleoside triphosphate pyrophosphorylase (gtp), EC 3.6.1.-, 3.6.1.8, 3.6.1.9
   H2O + GTP → H+ + Diphosphate + GMP  (cytosol)

36. guanylate kinase (GMP_ATP), EC 2.7.4.8
   ATP + GMP ⇌ ADP + GDP  (cytosol)

37. adenylate cyclase, EC 4.6.1.1
   ATP → Diphosphate + 3',5'-Cyclic AMP, Adenosine 3[-,5[-cyclic monophosphate, Cyclic adenylic acid  (cytosol)

38. AMP nucleosidase, EC 3.2.2.4
   H2O + AMP → alpha-D-Ribose 5-phosphate + Adenine  (cytosol)

39. Cytosine deaminase, EC 3.5.4.1
   H+ + H2O + Cytosine → Ammonium + Uracil  (cytosol)

40. uracil phosphoribosyltransferase, EC 2.4.2.9
   5-Phospho-alpha-D-ribose 1-diphosphate + Uracil → Diphosphate + UMP  (cytosol)